1496.3074.PATRIC.KEGGprot.bhi (csbl/cdifficile_diet_interactions): D-Glutamine and D-glutamate metabolism
Organism: an organism or community that the file does not name
4 reactions and 5 genes.
The model file names no subsystems; reactions are grouped by the subsystem or pathway that their identifiers have in BiGG, VMH, KEGG or MetaCyc, so a group may be only a fragment of its pathway.
Gene identifiers with a prefix, such as cdf:CD630_35620, appear to be sequence matches in KEGG and can belong to other species.

reaction | equation | compartment | EC | gene rule | PMID
rxn00193_c: Glutamate Racemase | L-Glutamate <=> D-Glutamate | cytosol | 5.1.1.3 | cdf:CD630_35620 | -
rxn02008_c: UDP-N-acetylmuramoyl-L-alanine:D-glutamate ligase(ADP-forming) | UDP-N-acetylmuramoyl-L-alanine + D-Glutamate + ATP => UDP-N-acetylmuramoyl-L-alanyl-D-glutamate + ADP + Phosphate + H+ | cytosol | 6.3.2.9 | cdf:CD630_26530 | -
rxn01153_c: D-Glutamine amidohydrolase | D-Glutamine + H2O => NH3 + D-Glutamate | cytosol | 3.5.1.2, 3.5.1.35, 3.5.1.38 | hht:F506_08165 or cdf:CD630_05580 | -
rxn02286_c: UDP-N-acetylmuramate:L-alanine ligase (ADP-forming) | ATP + L-Alanine + UDP-MurNAc => ADP + Phosphate + H+ + UDP-N-acetylmuramoyl-L-alanine | cytosol | 6.3.2.8 | cdf:CD630_35180 | -

Genes: cdf:CD630_26530, cdf:CD630_35620, hht:F506_08165, cdf:CD630_05580, cdf:CD630_35180